A KEGG organism pathway
Organism: Hymenobacter sp. DG25B (Prokaryotes > Bacteria > Bacteroidota > Hymenobacter)
The steps and any description are KEGG's general ones. This genome's genes are matched to them by orthology.

Genes:
  PK28_04190: 16S ribosomal RNA [K01977]
  PK28_13215: 16S ribosomal RNA [K01977]
  PK28_04205: 23S ribosomal RNA [K01980]
  PK28_13200: 23S ribosomal RNA [K01980]
  PK28_04210: 5S ribosomal RNA [K01985]
  PK28_13195: 5S ribosomal RNA [K01985]
  PK28_15205: 30S ribosomal protein S2 [K02967]
  PK28_15580: 30S ribosomal protein S3 [K02982]
  PK28_15485: 30S ribosomal protein S4 [K02986]
  PK28_15525: 30S ribosomal protein S5 [K02988]
  PK28_13880: 30S ribosomal protein S6 [K02990]
  PK28_15630: 30S ribosomal protein S7 [K02992]
  PK28_15540: 30S ribosomal protein S8 [K02994]
  PK28_15200: 30S ribosomal protein S9 [K02996]
  PK28_15620: 30S ribosomal protein S10 [K02946]
  PK28_15490: 30S ribosomal protein S11 [K02948]
  PK28_15635: 30S ribosomal protein S12 [K02950]
  PK28_15495: 30S ribosomal protein S13 [K02952]
  PK28_15545: 30S ribosomal protein S14 [K02954]
  PK28_09945: 30S ribosomal protein S15 [K02956]
  PK28_14345: 30S ribosomal protein S16 [K02959]
  PK28_15565: 30S ribosomal protein S17 [K02961]
  PK28_13885: 30S ribosomal protein S18 [K02963]
  PK28_15590: 30S ribosomal protein S19 [K02965]
  PK28_05545: 30S ribosomal protein S20 [K02968]
  PK28_15965: 30S ribosomal protein S21 [K02970]
  PK28_15670: 50S ribosomal protein L1 [K02863]
  rplB (PK28_15595): 50S ribosomal protein L2 [K02886]
  PK28_15610: 50S ribosomal protein L3 [K02906]
  PK28_15605: 50S ribosomal protein L4 [K02926]
  PK28_15550: 50S ribosomal protein L5 [K02931]
  PK28_15535: 50S ribosomal protein L6 [K02933]
  PK28_13890: 50S ribosomal protein L9 [K02939]
  PK28_15665: 50S ribosomal protein L10 [K02864]
  PK28_15675: 50S ribosomal protein L11 [K02867]
  PK28_15660: 50S ribosomal protein L7/L12 [K02935]
  PK28_15195: 50S ribosomal protein L13 [K02871]
  PK28_15560: 50S ribosomal protein L14 [K02874]
  PK28_15515: 50S ribosomal protein L15 [K02876]
  PK28_15575: 50S ribosomal protein L16 [K02878]
  PK28_15475: 50S ribosomal protein L17 [K02879]
  PK28_15530: 50S ribosomal protein L18 [K02881]
  PK28_14360: 50S ribosomal protein L19 [K02884]
  PK28_09920: 50S ribosomal protein L20 [K02887]
  PK28_01120: 50S ribosomal protein L21 [K02888]
  PK28_15600: 50S ribosomal protein L23 [K02892]
  PK28_15555: 50S ribosomal protein L24 [K02895]
  PK28_05450: 50S ribosomal protein L25 [K02897]
  PK28_01115: 50S ribosomal protein L27 [K02899]
  PK28_00655: 50S ribosomal protein L28 [K02902]
  PK28_15570: 50S ribosomal protein L29 [K02904]
  PK28_15520: 50S ribosomal protein L30 [K02907]
  PK28_14900: 50S ribosomal protein L31 type B [K02909]
  PK28_11285: 50S ribosomal protein L32 [K02911]
  PK28_00640: 50S ribosomal protein L33 [K02913]
  PK28_04150: 50S ribosomal protein L34 [K02914]
  PK28_09915: 50S ribosomal protein L35 [K02916]

Name of this pathway: Ribosome - Hymenobacter sp. DG25B
KEGG pathway hyd03010
Class: Genetic Information Processing > Translation
